One subsystem of 1348662.3 (emmamglass/Bacterial_Pathogens_GENRE_Database), a genome-scale metabolic model of Corynebacterium argentoratense DSM 44202: 39 reactions and 13 genes.
The model file names no subsystems; reactions are grouped by the subsystem or pathway that their identifiers have in BiGG, VMH, KEGG or MetaCyc, so a group may be only a fragment of its pathway.
The model names genes by KEGG entries, such as ria:C7V51_05040. These are probably homologs, not this organism's own genes.

1. Acyl-Coenzyme A Ligase, EC 6.2.1.3
   Palmitate + ATP + CoA => Palmitoyl-CoA + PPi + AMP + H+  (cytosol)
   Genes: ria:C7V51_05040 or lfi:LFML04_1011 or caz:CARG_07200 or malk:MalAC0309_0879 or caz:CARG_00865 or cgl:NCgl0279

2. ACCOACr, EC 6.4.1.2
   ATP + Acetyl-CoA + H2CO3 => ADP + Phosphate + H+ + Malonyl-CoA  (cytosol)
   Genes: caz:CARG_07740 or lfr:LC40_0226

3. FabD, EC 2.3.1.39, 2.3.1.85, 2.3.1.86
   H+ + Malonyl-CoA + ACP <=> CoA + Malonyl-acyl-carrierprotein-  (cytosol)
   Genes: caz:CARG_01600

4. 3-oxoacyl-[acyl-carrier-protein] synthase, EC 2.3.1.179, 2.3.1.180, 2.3.1.41
   Myristoyl-ACP + Malonyl-acyl-carrierprotein- <=> 3-oxohexadecanoyl-acp + CO2 + ACP  (cytosol)
   Genes: caz:CARG_01600

5. (3R)-3-Hydroxypalmitoyl-[acyl-carrier-protein]:NADP+ oxidoreductase, EC 1.1.1.100, 2.3.1.85, 2.3.1.86
   R-3-hydroxypalmitoyl-acyl-carrierprotein- + NADP + 2 H+ <=> NADPH + 3-oxohexadecanoyl-acp  (cytosol)
   Genes: caz:CARG_01600 or hbo:Hbor_34640 or caz:CARG_01335 or dwd:DSCW_59070

6. Fatty-Acyl-Acp Hydrolase (N-C8:0), EC 3.1.2.-, 3.1.2.14
   H2O + Octanoyl-ACP <=> octanoate + H+ + ACP  (cytosol)
   Genes: cbe:Cbei_5072

7. Fatty-Acyl-Acp Hydrolase (N-C10:0), EC 3.1.2.-, 3.1.2.14
   Decanoyl-ACP + H2O <=> Decanoate + H+ + ACP  (cytosol)
   Genes: cbe:Cbei_5072

8. 3.1.2.21-RXN, EC 3.1.2.14
   H2O + Dodecanoyl-ACP <=> ddca + H+ + ACP  (cytosol)
   Genes: cbe:Cbei_5072

9. Acetoacetyl-[Acyl-Carrier Protein] Synthase, EC 2.3.1.179, 2.3.1.180, 2.3.1.41
   Acetyl-ACP + Malonyl-acyl-carrierprotein- <=> Acetoacetyl-ACP + CO2 + ACP  (cytosol)
   Genes: caz:CARG_01600

10. (3R)-3-Hydroxybutanoyl-[acyl-carrier protein]:NADP+ oxidoreductase, EC 1.1.1.100, 2.3.1.85, 2.3.1.86
   (R)-3-Hydroxybutanoyl-[acyl-carrier protein] + NADP <=> NADPH + Acetoacetyl-ACP  (cytosol)
   Genes: caz:CARG_01600 or hbo:Hbor_34640 or caz:CARG_01335 or dwd:DSCW_59070

11. 3-Oxoacyl-[Acyl-Carrier-Protein] Synthase Homolog, EC 2.3.1.-, 2.3.1.179, 2.3.1.41
   hexadecanoyl-acp + H+ + Malonyl-acyl-carrierprotein- <=> 3-Oxostearoyl-[acp] + CO2 + ACP  (cytosol)
   Genes: caz:CARG_01600

12. Beta-Ketoacyl-Acp Synthetase, EC 2.3.1.179, 2.3.1.180, 2.3.1.41
   Dodecanoyl-ACP + Malonyl-acyl-carrierprotein- <=> CO2 + 3-oxotetradecanoyl-acp + ACP  (cytosol)
   Genes: caz:CARG_01600

13. 3-Oxo-Meristoyl-[Acyl-Carrier Protein] Reductase, EC 1.1.1.100, 2.3.1.85, 2.3.1.86
   HMA + NADP <=> 3-oxotetradecanoyl-acp + NADPH  (cytosol)
   Genes: caz:CARG_01600 or hbo:Hbor_34640 or caz:CARG_01335 or dwd:DSCW_59070

14. 3-oxo-dodecanoyl-[acyl-carrier protein] synthase, EC 2.3.1.179, 2.3.1.180, 2.3.1.41
   Decanoyl-ACP + Malonyl-acyl-carrierprotein- <=> CO2 + 3-oxododecanoyl-acp + ACP  (cytosol)
   Genes: caz:CARG_01600

15. 3-Oxo-Dodecanoyl-[Acyl-Carrier Protein] Reductase, EC 1.1.1.100, 2.3.1.85, 2.3.1.86
   D-3-Hydroxydodecanoyl-[acp] + NADP <=> 3-oxododecanoyl-acp + NADPH  (cytosol)
   Genes: caz:CARG_01600 or hbo:Hbor_34640 or caz:CARG_01335 or dwd:DSCW_59070

16. 3-oxo-decanoyl-[acyl-carrier protein] synthase, EC 2.3.1.179, 2.3.1.180, 2.3.1.41
   Octanoyl-ACP + Malonyl-acyl-carrierprotein- <=> 3-oxodecanoyl-acp + CO2 + ACP  (cytosol)
   Genes: caz:CARG_01600

17. (3R)-3-Hydroxydecanoyl-[acyl-carrier-protein]:NADP+ oxidoreductase, EC 1.1.1.100, 2.3.1.85, 2.3.1.86
   (R)-3-Hydroxydecanoyl-[acyl-carrier protein] + NADP <=> NADPH + H+ + 3-oxodecanoyl-acp  (cytosol)
   Genes: caz:CARG_01600 or hbo:Hbor_34640 or caz:CARG_01335 or dwd:DSCW_59070

18. 3-oxoacyl-[acyl-carrier-protein] synthase III, beta-ketoacyl-ACP synthase III / 3-ketoacyl-acyl carrier protein synthase III (KAS III), EC 2.3.1.179, 2.3.1.180, 2.3.1.38
   Acetyl-CoA + ACP <=> CoA + Acetyl-ACP  (cytosol)
   Genes: caz:CARG_01600

19. 3-oxo-hexanoyl-[acyl-carrier protein] synthase, EC 2.3.1.179, 2.3.1.180, 2.3.1.41
   Butyryl-ACP + Malonyl-acyl-carrierprotein- <=> 3-Oxohexanoyl-[acp] + CO2 + ACP  (cytosol)
   Genes: caz:CARG_01600

20. 3-Hydroxyhexanoyl-[Acyl-Carrier Protein] Reductase, EC 1.1.1.100, 2.3.1.85, 2.3.1.86
   NADP + D-3-Hydroxyhexanoyl-[acp] <=> NADPH + 3-Oxohexanoyl-[acp]  (cytosol)
   Genes: caz:CARG_01600 or hbo:Hbor_34640 or caz:CARG_01335 or dwd:DSCW_59070

21. 3-oxo-octanoyl-[acyl-carrier protein] synthase, EC 2.3.1.179, 2.3.1.180, 2.3.1.41
   H+ + Hexanoyl-ACP + Malonyl-acyl-carrierprotein- <=> CO2 + 3-oxooctanoyl-acp + ACP  (cytosol)
   Genes: caz:CARG_01600

22. (3R)-3-Hydroxyoctanoyl-[acyl-carrier-protein]:NADP+ oxidoreductase, EC 1.1.1.100, 2.3.1.85, 2.3.1.86
   (R)-3-Hydroxyoctanoyl-[acyl-carrier protein] + NADP <=> 3-oxooctanoyl-acp + NADPH + H+  (cytosol)
   Genes: caz:CARG_01600 or hbo:Hbor_34640 or caz:CARG_01335 or dwd:DSCW_59070

23. 3-oxoacyl-[acyl-carrier-protein] reductase, EC 1.1.1.100
   NADPH + H+ + 3-Oxostearoyl-[acp] <=> NADP + 3-Hydroxystearoyl-[acp]  (cytosol)
   Genes: caz:CARG_01600 or hbo:Hbor_34640 or caz:CARG_01335 or dwd:DSCW_59070

24. 3-Hydroxyacyl-Thioester Dehydratase, EC 4.2.1.-
   3-Hydroxystearoyl-[acp] <=> (2E)-Octadecenoyl-[acp] + H2O  (cytosol)
   Genes: caz:CARG_01600

25. Trans-Octadec-2-Enoyl-[Acyl-Carrier-Protein] Reductase, EC 1.3.1.-, 1.3.1.9
   Stearoyl-[acyl-carrier protein] + NAD <=> NADH + H+ + (2E)-Octadecenoyl-[acp]  (cytosol)
   Genes: caz:CARG_01600

26. Trans Dodec-2-Enoyl-[Acp] Reductase, EC 1.3.1.9, 2.3.1.86
   NAD + Dodecanoyl-ACP <=> (2E)-Dodecenoyl-[acp] + NADH + 2 H+  (cytosol)
   Genes: caz:CARG_01600

27. Fatty-Acid Synthase, EC 2.3.1.85, 2.3.1.86, 4.2.1.58
   D-3-Hydroxydodecanoyl-[acp] <=> H2O + (2E)-Dodecenoyl-[acp]  (cytosol)
   Genes: caz:CARG_01600

28. 2enoyl-acp reductase (c10:0), EC 1.3.1.9, 2.3.1.86
   NAD + Decanoyl-ACP <=> (2E)-Decenoyl-[acp] + NADH + 2 H+  (cytosol)
   Genes: caz:CARG_01600

29. Fatty-Acid Synthase, EC 2.3.1.85, 2.3.1.86, 4.2.1.58
   (R)-3-Hydroxydecanoyl-[acyl-carrier protein] <=> H2O + H+ + (2E)-Decenoyl-[acp]  (cytosol)
   Genes: caz:CARG_01600

30. Fatty-Acid Synthase, EC 2.3.1.85, 2.3.1.86, 4.2.1.58
   (R)-3-Hydroxyoctanoyl-[acyl-carrier protein] <=> (2E)-Octenoyl-[acp] + H2O  (cytosol)
   Genes: caz:CARG_01600

31. Trans Oct-2-Enoyl-[Acp] Reductase, EC 1.3.1.9, 2.3.1.86
   NAD + Octanoyl-ACP <=> NADH + H+ + (2E)-Octenoyl-[acp]  (cytosol)
   Genes: caz:CARG_01600

32. Fatty-Acid Synthase, EC 2.3.1.85, 2.3.1.86, 4.2.1.59
   HMA <=> (2E)-Tetradecenoyl-[acp] + H2O  (cytosol)
   Genes: caz:CARG_01600

33. C-acyltransferase(decarboxylating, oxoacyl- and enoyl-reducing), EC 1.3.1.9, 2.3.1.86
   NAD + Myristoyl-ACP <=> NADH + 2 H+ + (2E)-Tetradecenoyl-[acp]  (cytosol)
   Genes: caz:CARG_01600

34. 2enoyl-acp reductase (c16:0), EC 1.3.1.9, 2.3.1.86
   NAD + hexadecanoyl-acp <=> (2E)-Hexadecenoyl-[acp] + NADH + H+  (cytosol)
   Genes: caz:CARG_01600

35. Fatty-Acid Synthase, EC 2.3.1.85, 2.3.1.86, 4.2.1.61
   2 H+ + R-3-hydroxypalmitoyl-acyl-carrierprotein- <=> H2O + (2E)-Hexadecenoyl-[acp]  (cytosol)
   Genes: caz:CARG_01600

36. Trans Hex-2-Enoyl-[Acp]-Reductase, EC 1.3.1.9, 2.3.1.86
   Hexanoyl-ACP + NAD <=> (2E)-Hexenoyl-[acp] + NADH + H+  (cytosol)
   Genes: caz:CARG_01600

37. Fatty-Acid Synthase, EC 2.3.1.85, 2.3.1.86, 4.2.1.58
   D-3-Hydroxyhexanoyl-[acp] <=> H2O + (2E)-Hexenoyl-[acp]  (cytosol)
   Genes: caz:CARG_01600

38. 2enoyl-acp reductase (c4:0), EC 1.3.1.9, 2.3.1.86
   Butyryl-ACP + NAD <=> But-2-enoyl-[acyl-carrier protein] + NADH + 2 H+  (cytosol)
   Genes: caz:CARG_01600

39. Crotonoyl-[Acyl-Carrier-Protein] Hydratase, EC 4.2.1.58
   (R)-3-Hydroxybutanoyl-[acyl-carrier protein] <=> H2O + But-2-enoyl-[acyl-carrier protein]  (cytosol)
   Genes: caz:CARG_01600

Genes: ria:C7V51_05040, lfi:LFML04_1011, caz:CARG_07200, malk:MalAC0309_0879, caz:CARG_00865, cgl:NCgl0279, caz:CARG_07740, lfr:LC40_0226, cbe:Cbei_5072, caz:CARG_01600, hbo:Hbor_34640, caz:CARG_01335, dwd:DSCW_59070

Subsystem: Fatty acid biosynthesis